One subsystem of E3M09 (sirno/niche_expansion_data), a genome-scale metabolic model of an organism or community that the file does not name: 161 reactions and 69 genes (part 1 of 2).
The model file names no subsystems; reactions are grouped by the subsystem or pathway that their identifiers have in BiGG, VMH, KEGG or MetaCyc, so a group may be only a fragment of its pathway.

- 1,2-Diacyl-sn-glycerol (dihexadec-9-enoyl, n-C16:1) [periplasm] → 1,2-Diacyl-sn-glycerol (dihexadec-9-enoyl, n-C16:1) [cytosol]. 1,2 diacylglycerol transport via flipping (periplasm to cytoplasm, n-C16:1), no gene assigned.
- 2-dodecanoyl-sn-glycerol 3-phosphate [periplasm] → 2-dodecanoyl-sn-glycerol 3-phosphate [cytosol]. 2-Acyl-sn-glycero-3-phosphatidate (n-C12:0) transporter via facilitated diffusion (periplasm), encoded by SEED_fig_6666666_304732_peg_3222.
- 2-tetradecanoyl-sn-glycerol 3-phosphate [periplasm] → 2-tetradecanoyl-sn-glycerol 3-phosphate [cytosol]. 2-Acyl-sn-glycero-3-phosphatidate (n-C14:0) transporter via facilitated diffusion (periplasm), encoded by SEED_fig_6666666_304732_peg_3222.
- 2-tetradec-7-enoyl-sn-glycerol 3-phosphate [periplasm] → 2-tetradec-7-enoyl-sn-glycerol 3-phosphate [cytosol]. 2-Acyl-sn-glycero-3-phosphatidate (n-C14:1) transporter via facilitated diffusion (periplasm), encoded by SEED_fig_6666666_304732_peg_3222.
- 2-hexadecanoyl-sn-glycerol 3-phosphate [periplasm] → 2-hexadecanoyl-sn-glycerol 3-phosphate [cytosol]. 2-Acyl-sn-glycero-3-phosphatidate (n-C16:0) transporter via facilitated diffusion (periplasm), encoded by SEED_fig_6666666_304732_peg_3222.
- 2-hexadec-9-enoyl-sn-glycerol 3-phosphate [periplasm] → 2-hexadec-9-enoyl-sn-glycerol 3-phosphate [cytosol]. 2-Acyl-sn-glycero-3-phosphatidate (n-C16:1) transporter via facilitated diffusion (periplasm), encoded by SEED_fig_6666666_304732_peg_3222.
- 2-octadecanoyl-sn-glycerol 3-phosphate [periplasm] → 2-octadecanoyl-sn-glycerol 3-phosphate [cytosol]. 2-Acyl-sn-glycero-3-phosphatidate (n-C18:0) transporter via facilitated diffusion (periplasm), encoded by SEED_fig_6666666_304732_peg_3222.
- 2-octadec-11-enoyl-sn-glycerol 3-phosphate [periplasm] → 2-octadec-11-enoyl-sn-glycerol 3-phosphate [cytosol]. 2-Acyl-sn-glycero-3-phosphatidate (n-C18:1) transporter via facilitated diffusion (periplasm), encoded by SEED_fig_6666666_304732_peg_3222.
- 2-Acyl-sn-glycero-3-phosphoethanolamine (n-C12:0) [periplasm] → 2-Acyl-sn-glycero-3-phosphoethanolamine (n-C12:0) [cytosol]. 2-Acyl-sn-glycero-3-phosphoethanolamine (n-C12:0) transporter via facilitated diffusion (periplasm), encoded by SEED_fig_6666666_304732_peg_3222.
- 2-Acyl-sn-glycero-3-phosphoethanolamine (n-C14:0) [periplasm] → 2-Acyl-sn-glycero-3-phosphoethanolamine (n-C14:0) [cytosol]. 2-Acyl-sn-glycero-3-phosphoethanolamine (n-C14:0) transporter via facilitated diffusion (periplasm), encoded by SEED_fig_6666666_304732_peg_3222.
- 2-Acyl-sn-glycero-3-phosphoethanolamine (n-C14:1) [periplasm] → 2-Acyl-sn-glycero-3-phosphoethanolamine (n-C14:1) [cytosol]. 2-Acyl-sn-glycero-3-phosphoethanolamine (n-C14:1) transporter via facilitated diffusion (periplasm), encoded by SEED_fig_6666666_304732_peg_3222.
- 2-Acyl-sn-glycero-3-phosphoethanolamine (n-C16:0) [periplasm] → 2-Acyl-sn-glycero-3-phosphoethanolamine (n-C16:0) [cytosol]. 2-Acyl-sn-glycero-3-phosphoethanolamine (n-C16:0) transporter via facilitated diffusion (periplasm), encoded by SEED_fig_6666666_304732_peg_3222.
- 2-Acyl-sn-glycero-3-phosphoethanolamine (n-C16:1) [periplasm] → 2-Acyl-sn-glycero-3-phosphoethanolamine (n-C16:1) [cytosol]. 2-Acyl-sn-glycero-3-phosphoethanolamine (n-C16:1) transporter via facilitated diffusion (periplasm), encoded by SEED_fig_6666666_304732_peg_3222.
- 2-Acyl-sn-glycero-3-phosphoethanolamine (n-C18:0) [periplasm] → 2-Acyl-sn-glycero-3-phosphoethanolamine (n-C18:0) [cytosol]. 2-Acyl-sn-glycero-3-phosphoethanolamine (n-C18:0) transporter via facilitated diffusion (periplasm), encoded by SEED_fig_6666666_304732_peg_3222.
- 2-Acyl-sn-glycero-3-phosphoethanolamine (n-C18:1) [periplasm] → 2-Acyl-sn-glycero-3-phosphoethanolamine (n-C18:1) [cytosol]. 2-Acyl-sn-glycero-3-phosphoethanolamine (n-C18:1) transporter via facilitated diffusion (periplasm), encoded by SEED_fig_6666666_304732_peg_3222.
- 2-Acyl-sn-glycero-3-phosphoglycerol (n-C12:0) [periplasm] → 2-Acyl-sn-glycero-3-phosphoglycerol (n-C12:0) [cytosol]. 2-Acyl-sn-glycero-3-phosphoglycerol (n-C12:0) transporter via facilitated diffusion (periplasm), encoded by SEED_fig_6666666_304732_peg_3222.
- 2-Acyl-sn-glycero-3-phosphoglycerol (n-C14:0) [periplasm] → 2-Acyl-sn-glycero-3-phosphoglycerol (n-C14:0) [cytosol]. 2-Acyl-sn-glycero-3-phosphoglycerol (n-C14:0) transporter via facilitated diffusion (periplasm), encoded by SEED_fig_6666666_304732_peg_3222.
- 2-Acyl-sn-glycero-3-phosphoglycerol (n-C14:1) [periplasm] → 2-Acyl-sn-glycero-3-phosphoglycerol (n-C14:1) [cytosol]. 2-Acyl-sn-glycero-3-phosphoglycerol (n-C14:1) transporter via facilitated diffusion (periplasm), encoded by SEED_fig_6666666_304732_peg_3222.
- 2-Acyl-sn-glycero-3-phosphoglycerol (n-C16:0) [periplasm] → 2-Acyl-sn-glycero-3-phosphoglycerol (n-C16:0) [cytosol]. 2-Acyl-sn-glycero-3-phosphoglycerol (n-C16:0) transporter via facilitated diffusion (periplasm), encoded by SEED_fig_6666666_304732_peg_3222.
- 2-Acyl-sn-glycero-3-phosphoglycerol (n-C16:1) [periplasm] → 2-Acyl-sn-glycero-3-phosphoglycerol (n-C16:1) [cytosol]. 2-Acyl-sn-glycero-3-phosphoglycerol (n-C16:1) transporter via facilitated diffusion (periplasm), encoded by SEED_fig_6666666_304732_peg_3222.
- 2-Acyl-sn-glycero-3-phosphoglycerol (n-C18:0) [periplasm] → 2-Acyl-sn-glycero-3-phosphoglycerol (n-C18:0) [cytosol]. 2-Acyl-sn-glycero-3-phosphoglycerol (n-C18:0) transporter via facilitated diffusion (periplasm), encoded by SEED_fig_6666666_304732_peg_3222.
- 2-Acyl-sn-glycero-3-phosphoglycerol (n-C18:1) [periplasm] → 2-Acyl-sn-glycero-3-phosphoglycerol (n-C18:1) [cytosol]. 2-Acyl-sn-glycero-3-phosphoglycerol (n-C18:1) transporter via facilitated diffusion (periplasm), encoded by SEED_fig_6666666_304732_peg_3222.
- Phosphate [cytosol] + D-Glycerate 2-phosphate [periplasm] → D-Glycerate 2-phosphate [cytosol] + Phosphate [periplasm]. D Glycerate 2 phosphate phosphate antiporter periplasm, no gene assigned.
- H+ [periplasm] + 3-Methylbutanoic acid [periplasm] → H+ [cytosol] + 3-Methylbutanoic acid [cytosol]. H+/Isovalerate symport (periplasm), no gene assigned.
- Phosphate [cytosol] + 3-Phospho-D-glycerate [periplasm] → 3-Phospho-D-glycerate [cytosol] + Phosphate [periplasm]. 3 Phospho D glycerate phosphate antiporter periplasm, no gene assigned.
- H+ [periplasm] + 4-Hydroxyphenylacetate [periplasm] → H+ [cytosol] + 4-Hydroxyphenylacetate [cytosol]. 4 hydroxyphenylacetate transport in via proton symport periplasm, encoded by SEED_fig_6666666_304732_peg_861.
- H+ [periplasm] + 4-Hydroxy-L-threonine [periplasm] ⇌ 4-Hydroxy-L-threonine [cytosol] + H+ [cytosol]. 4-hydroxy-L-threonine transport, no gene assigned.
- Phosphoenolpyruvate [cytosol] + N-Acetyl-D-glucosamine [periplasm] → N-Acetyl-D-glucosamine 6-phosphate [cytosol] + Pyruvate [cytosol]. N-Acetyl-D-glucosamine transport via PEP:Pyr PTS  (periplasm), encoded by SEED_fig_6666666_304732_peg_734.
- Cis-Aconitate [periplasm] → Cis-Aconitate [cytosol]. Cisaconitate transport periplasm, no gene assigned.
- Aminoimidazole-riboside [periplasm] ⇌ Aminoimidazole-riboside [cytosol]. Aminoimidazole riboside facilitated transport periplasm, no gene assigned.
- ATP [cytosol] + H2O [cytosol] + L-Alanine [periplasm] → ADP [cytosol] + L-Alanine [cytosol] + H+ [cytosol] + Phosphate [cytosol]. L-alanine transport via ABC system (periplasm), encoded by SEED_fig_6666666_304732_peg_2723 or SEED_fig_6666666_304732_peg_2810.
- ATP [cytosol] + H2O [cytosol] + D-Alanyl-D-alanine [periplasm] → ADP [cytosol] + D-Alanyl-D-alanine [cytosol] + H+ [cytosol] + Phosphate [cytosol]. D-alanyl-D-alanine (DalaDala) transport via ABC system (periplasm), encoded by SEED_fig_6666666_304732_peg_1212 or SEED_fig_6666666_304732_peg_1253.
- ATP [cytosol] + H2O [cytosol] + L-Arginine [periplasm] → ADP [cytosol] + L-Arginine [cytosol] + H+ [cytosol] + Phosphate [cytosol]. L-arginine transport via ABC system (periplasm) (EC 3.6.3.21), encoded by SEED_fig_6666666_304732_peg_1253 or SEED_fig_6666666_304732_peg_2631.
- L-Asparagine [periplasm] + H+ [periplasm] ⇌ L-Asparagine [cytosol] + H+ [cytosol]. L-asparagine reversible transport via proton symport (periplasm), no gene assigned.
- Arsenite [cytosol] + Sodium [periplasm] → Sodium [cytosol] + Arsenite [periplasm]. Arsenite transporter via sodium antiport (periplasm), encoded by SEED_fig_6666666_304732_peg_1674.
- ATP [cytosol] + H2O [cytosol] + L-Aspartate [periplasm] → ADP [cytosol] + L-Aspartate [cytosol] + H+ [cytosol] + Phosphate [cytosol]. L-aspartate transport via ABC system (periplasm) (EC 3.6.3.21), encoded by SEED_fig_6666666_304732_peg_1069.
- L-Aspartate [periplasm] + H+ [periplasm] → L-Aspartate [cytosol] + H+ [cytosol]. L-aspartate transport in via proton symport (periplasm), encoded by SEED_fig_6666666_304732_peg_2908.
- ATP [cytosol] + H2O [cytosol] + Bicarbonate [periplasm] → ADP [cytosol] + H+ [cytosol] + Bicarbonate [cytosol] + Phosphate [cytosol]. Bicarbonate transport via ABC system (periplasm), encoded by SEED_fig_6666666_304732_peg_1902 and SEED_fig_6666666_304732_peg_1903.
- Cadmium [cytosol] + H+ [periplasm] + Potassium [periplasm] → H+ [cytosol] + Potassium [cytosol] + Cadmium [periplasm]. Cadmium (Cd+2) transport out via proton antiport (periplasm), encoded by (SEED_fig_6666666_304732_peg_2092 and SEED_fig_6666666_304732_peg_2093 and SEED_fig_6666666_304732_peg_2094) or (SEED_fig_6666666_304732_peg_54 and SEED_fig_6666666_304732_peg_926 and SEED_fig_6666666_304732_peg_927) or (SEED_fig_6666666_304732_peg_2092 and SEED_fig_6666666_304732_peg_2093 and SEED_fig_6666666_304732_peg_2094 and SEED_fig_6666666_304732_peg_930) or (SEED_fig_6666666_304732_peg_54 and SEED_fig_6666666_304732_peg_926 and SEED_fig_6666666_304732_peg_927 and SEED_fig_6666666_304732_peg_930).
- Phosphoenolpyruvate [cytosol] + Cellobiose [extracellular space] → Pyruvate [cytosol] + 6pgg c [cytosol]. Cellobiose transport via PEPPyr PTS, encoded by SEED_fig_6666666_304732_peg_2039 and SEED_fig_6666666_304732_peg_734.
- ATP [cytosol] + H2O [cytosol] + Cys-Gly [periplasm] → ADP [cytosol] + Cys-Gly [cytosol] + H+ [cytosol] + Phosphate [cytosol]. L-Cysteinylglycine (Cys-Gly) transport via ABC system (periplasm), encoded by SEED_fig_6666666_304732_peg_1212.
- Choline [periplasm] + H+ [periplasm] → Choline [cytosol] + H+ [cytosol]. Choline transport via proton symport (periplasm), encoded by SEED_fig_6666666_304732_peg_2667.
- CO2 [periplasm] ⇌ CO2 [cytosol]. CO2 transporter via diffusion (periplasm), spontaneous (no gene).
- Co2+ [cytosol] + H+ [periplasm] + Potassium [periplasm] → H+ [cytosol] + Potassium [cytosol] + Co2+ [periplasm]. Cobalt transport out via proton antiporter (periplasm), encoded by (SEED_fig_6666666_304732_peg_2092 and SEED_fig_6666666_304732_peg_2093 and SEED_fig_6666666_304732_peg_2094) or (SEED_fig_6666666_304732_peg_54 and SEED_fig_6666666_304732_peg_926 and SEED_fig_6666666_304732_peg_927) or (SEED_fig_6666666_304732_peg_2092 and SEED_fig_6666666_304732_peg_2093 and SEED_fig_6666666_304732_peg_2094 and SEED_fig_6666666_304732_peg_930) or (SEED_fig_6666666_304732_peg_54 and SEED_fig_6666666_304732_peg_926 and SEED_fig_6666666_304732_peg_927 and SEED_fig_6666666_304732_peg_930).
- ATP [cytosol] + H2O [cytosol] + Chromate [periplasm] → ADP [cytosol] + H+ [cytosol] + Phosphate [cytosol] + Chromate [cytosol]. Chromate transport via ABC system (periplasm), encoded by SEED_fig_6666666_304732_peg_652.
- ATP [cytosol] + H2O [cytosol] + Cu2+ [periplasm] → ADP [cytosol] + Cu2+ [cytosol] + H+ [cytosol] + Phosphate [cytosol]. Copper transport via ABC system (periplasm) (EC 3.6.3.4), encoded by SEED_fig_6666666_304732_peg_2528.
- D-Alanine [periplasm] + H+ [periplasm] → D-Alanine [cytosol] + H+ [cytosol]. D-alanine transport in via proton symport (periplasm), no gene assigned.
- H+ [periplasm] + Deoxyribose [periplasm] ⇌ H+ [cytosol] + Deoxyribose [cytosol]. Deoxy D ribose transport via proton symport periplasm, no gene assigned.
- Ethanol [periplasm] ⇌ Ethanol [cytosol]. Ethanol reversible transport via diffusion (periplasm), spontaneous (no gene).
- GTP [cytosol] + H2O [cytosol] + Fe3+ [periplasm] → Fe3+ [cytosol] + GDP [cytosol] + H+ [cytosol] + Phosphate [cytosol]. Iron (III) transport via ABC system (GTP) (periplasm), encoded by SEED_fig_6666666_304732_peg_2443.
- ATP [cytosol] + Enterochelin [cytosol] + H2O [cytosol] → ADP [cytosol] + H+ [cytosol] + Phosphate [cytosol] + Enterochelin [periplasm]. Enterochelin transport2 via ABC system periplasm, encoded by SEED_fig_6666666_304732_peg_2886.
- Phosphoenolpyruvate [cytosol] + D-Fructose [periplasm] → D-Fructose 6-phosphate [cytosol] + Pyruvate [cytosol]. Fructose transport via PEP:Pyr PTS (f6p generating) (periplasm), encoded by SEED_fig_6666666_304732_peg_734.
- Phosphoenolpyruvate [cytosol] + D-Fructose [periplasm] → D-Fructose 1-phosphate [cytosol] + Pyruvate [cytosol]. D-fructose transport via PEP:Pyr PTS (periplasm), encoded by SEED_fig_6666666_304732_peg_734 or (SEED_fig_6666666_304732_peg_2039 and SEED_fig_6666666_304732_peg_734).
- L-Fucose [periplasm] + H+ [periplasm] ⇌ L-Fucose [cytosol] + H+ [cytosol]. L-fucose transport via proton symport (periplasm), encoded by SEED_fig_6666666_304732_peg_4.
- ATP [cytosol] + H2O [cytosol] + Sn-Glycero-3-phosphoethanolamine [periplasm] → ADP [cytosol] + Sn-Glycero-3-phosphoethanolamine [cytosol] + H+ [cytosol] + Phosphate [cytosol]. Sn-glycerol-3-phosphoethanolamine transport via ABC system (periplasm), no gene assigned.
- ATP [cytosol] + H2O [cytosol] + D-Galactose [periplasm] → ADP [cytosol] + D-Galactose [cytosol] + H+ [cytosol] + Phosphate [cytosol]. D-galactose transport via ABC system (periplasm) (EC 3.6.3.17), encoded by SEED_fig_6666666_304732_peg_2528 or SEED_fig_6666666_304732_peg_2567.
- D-Galactonate [periplasm] + H+ [periplasm] → D-Galactonate [cytosol] + H+ [cytosol]. D-galactonate transport via proton symport (periplasm), encoded by SEED_fig_6666666_304732_peg_249.
- D-Galactose [periplasm] + H+ [periplasm] → D-Galactose [cytosol] + H+ [cytosol]. D-galactose transport in via proton symport (periplasm), encoded by SEED_fig_6666666_304732_peg_426.
- D-Galacturonate [periplasm] + H+ [periplasm] ⇌ D-Galacturonate [cytosol] + H+ [cytosol]. D-galacturonate transport via proton symport, reversible (periplasm), encoded by SEED_fig_6666666_304732_peg_2101.
- D-Gluconate [periplasm] + H+ [periplasm] ⇌ D-Gluconate [cytosol] + H+ [cytosol]. D-gluconate transport via proton symport, reversible (periplasm), no gene assigned.
- Phosphoenolpyruvate [cytosol] + D-Glucose [periplasm] → D-Glucose 6-phosphate [cytosol] + Pyruvate [cytosol]. D-glucose transport via PEP:Pyr PTS (periplasm), encoded by SEED_fig_6666666_304732_peg_734.
- D-Glucose [periplasm] + H+ [periplasm] → D-Glucose [cytosol] + H+ [cytosol]. D-glucose transport in via proton symport (periplasm), encoded by SEED_fig_6666666_304732_peg_2312 or SEED_fig_6666666_304732_peg_426.
- D-Glucuronate [periplasm] + H+ [periplasm] ⇌ D-Glucuronate [cytosol] + H+ [cytosol]. D-glucuronate transport via proton symport, reversible (periplasm), encoded by SEED_fig_6666666_304732_peg_2101.
- ATP [cytosol] + H2O [cytosol] + L-Glutamine [periplasm] → ADP [cytosol] + L-Glutamine [cytosol] + H+ [cytosol] + Phosphate [cytosol]. L-glutamine transport via ABC system (periplasm) (EC 3.6.3.21), encoded by SEED_fig_6666666_304732_peg_1253 or SEED_fig_6666666_304732_peg_2810 or SEED_fig_6666666_304732_peg_3342 or SEED_fig_6666666_304732_peg_354 or SEED_fig_6666666_304732_peg_652.
- ATP [cytosol] + H2O [cytosol] + L-Glutamate [periplasm] → ADP [cytosol] + L-Glutamate [cytosol] + H+ [cytosol] + Phosphate [cytosol]. L-glutamate transport via ABC system (periplasm) (EC 3.6.3.21), encoded by SEED_fig_6666666_304732_peg_1069.
- L-Glutamate [periplasm] + H+ [periplasm] ⇌ L-Glutamate [cytosol] + H+ [cytosol]. L-glutamate transport via proton symport, reversible (periplasm), encoded by SEED_fig_6666666_304732_peg_2908 or (SEED_fig_6666666_304732_peg_1802 and SEED_fig_6666666_304732_peg_1803).
- ATP [cytosol] + H2O [cytosol] + Glycerol 2-phosphate [periplasm] → ADP [cytosol] + Glycerol 2-phosphate [cytosol] + H+ [cytosol] + Phosphate [cytosol]. Sn-Glycerol 2-phosphate transport via ABC system (periplasm), no gene assigned.
- Glycerol [cytosol] ⇌ Glycerol [periplasm]. Glycerol transport via channel (periplasm), spontaneous (no gene).
- Guanine [periplasm] ⇌ Guanine [cytosol]. Guanine transport via diffusion (periplasm), no gene assigned.
- H2O [periplasm] ⇌ H2O [cytosol]. H2O transport via diffusion (periplasm), spontaneous (no gene).
- H2 [periplasm] ⇌ H2 [cytosol]. Hydrogen transport diffusion (periplasm), spontaneous (no gene).
- H+ [periplasm] + Hexanoate (n-C6:0) [periplasm] ⇌ H+ [cytosol] + Hexanoate (n-C6:0) [cytosol]. Hexanoate transport via proton symport, reversible (periplasm), no gene assigned.
- ATP [cytosol] + H2O [cytosol] + L-Histidine [periplasm] → ADP [cytosol] + H+ [cytosol] + L-Histidine [cytosol] + Phosphate [cytosol]. L-histidine transport via ABC system (periplasm) (EC 3.6.3.21), encoded by SEED_fig_6666666_304732_peg_1253 or SEED_fig_6666666_304732_peg_2810.
- ATP [cytosol] + H2O [cytosol] + L-Isoleucine [periplasm] → ADP [cytosol] + H+ [cytosol] + L-Isoleucine [cytosol] + Phosphate [cytosol]. L-isoleucine transport via ABC system (periplasm), encoded by SEED_fig_6666666_304732_peg_1253 or SEED_fig_6666666_304732_peg_2723 or SEED_fig_6666666_304732_peg_2810.
- H+ [periplasm] + L-Isoleucine [periplasm] ⇌ H+ [cytosol] + L-Isoleucine [cytosol]. L-isoleucine reversible transport via proton symport (periplasm), no gene assigned.
- H+ [cytosol] + Indole [cytosol] → H+ [periplasm] + Indole [periplasm]. Indole transport via proton symport, irreversible (periplasm), encoded by SEED_fig_6666666_304732_peg_3783 or (SEED_fig_6666666_304732_peg_3379 and SEED_fig_6666666_304732_peg_3783) or (SEED_fig_6666666_304732_peg_3782 and SEED_fig_6666666_304732_peg_3783) or (SEED_fig_6666666_304732_peg_3379 and SEED_fig_6666666_304732_peg_3782 and SEED_fig_6666666_304732_peg_3783).
- Myo-Inositol [periplasm] + Sodium [periplasm] → Myo-Inositol [cytosol] + Sodium [cytosol]. Na+/myo-inositol symporter (periplasm), encoded by SEED_fig_6666666_304732_peg_460.
- ATP [cytosol] + H2O [cytosol] + KDO(2)-lipid IV(A) [cytosol] → ADP [cytosol] + H+ [cytosol] + Phosphate [cytosol] + KDO(2)-lipid IV(A) [periplasm]. KDO(2)-lipid IV A transport via ABC system (periplasm), encoded by SEED_fig_6666666_304732_peg_3721.
- Lactose [cytosol] + H+ [periplasm] → H+ [cytosol] + Lactose [periplasm]. Lactose transport via proton aniport (periplasm), encoded by SEED_fig_6666666_304732_peg_2985.
- ATP [cytosol] + H2O [cytosol] + L-Cysteate [periplasm] → ADP [cytosol] + H+ [cytosol] + Phosphate [cytosol] + L-Cysteate [cytosol]. L-cysteate transport via ABC system (periplasm), encoded by SEED_fig_6666666_304732_peg_652.
- ATP [cytosol] + H2O [cytosol] + L-Leucine [periplasm] → ADP [cytosol] + H+ [cytosol] + L-Leucine [cytosol] + Phosphate [cytosol]. L-leucine transport via ABC system (periplasm), encoded by SEED_fig_6666666_304732_peg_1253 or SEED_fig_6666666_304732_peg_2723 or SEED_fig_6666666_304732_peg_2810.
- ATP [cytosol] + H2O [cytosol] + L-Lysine [periplasm] → ADP [cytosol] + H+ [cytosol] + L-Lysine [cytosol] + Phosphate [cytosol]. L-lysine transport via ABC system (periplasm) (EC 3.6.3.21), encoded by SEED_fig_6666666_304732_peg_1253 or SEED_fig_6666666_304732_peg_2879.
- ATP [cytosol] + H2O [cytosol] + Maltose [periplasm] → ADP [cytosol] + H+ [cytosol] + Maltose [cytosol] + Phosphate [cytosol]. Maltose transport via ABC system (periplasm) (EC 3.6.3.19), encoded by SEED_fig_6666666_304732_peg_652.
- ATP [cytosol] + H2O [cytosol] + Maltohexaose [periplasm] → ADP [cytosol] + H+ [cytosol] + Maltohexaose [cytosol] + Phosphate [cytosol]. Maltohexaose transport via ABC system (periplasm), encoded by SEED_fig_6666666_304732_peg_652.
- Phosphoenolpyruvate [cytosol] + Maltose [periplasm] → Maltose 6'-phosphate [cytosol] + Pyruvate [cytosol]. Maltose transport via PEP:Pyr PTS (periplasm), encoded by SEED_fig_6666666_304732_peg_734.
- Methanol [periplasm] ⇌ Methanol [cytosol]. Methanol reversible transport via diffusion (periplasm), spontaneous (no gene).
- H+ [periplasm] + Mn2+ [periplasm] → H+ [cytosol] + Mn2+ [cytosol]. Manganese (Mn+2) transport in via proton symport (periplasm), encoded by SEED_fig_6666666_304732_peg_694.
- ATP [cytosol] + H2O [cytosol] + Methanesulfonate [periplasm] → ADP [cytosol] + H+ [cytosol] + Methanesulfonate [cytosol] + Phosphate [cytosol]. Methanesulfonate transport via ABC system (periplasm), encoded by SEED_fig_6666666_304732_peg_651 or SEED_fig_6666666_304732_peg_652 or SEED_fig_6666666_304732_peg_694 or (SEED_fig_6666666_304732_peg_3114 and SEED_fig_6666666_304732_peg_652) or (SEED_fig_6666666_304732_peg_650 and SEED_fig_6666666_304732_peg_652).
- Nitrogen [periplasm] ⇌ Nitrogen [cytosol]. Nitrogen exchange, diffusion (periplasm), no gene assigned.
- Nickel [cytosol] + H+ [periplasm] + Potassium [periplasm] → H+ [cytosol] + Potassium [cytosol] + Nickel [periplasm]. Nickel transport out via antiport (periplasm), encoded by (SEED_fig_6666666_304732_peg_2092 and SEED_fig_6666666_304732_peg_2093 and SEED_fig_6666666_304732_peg_2094) or (SEED_fig_6666666_304732_peg_54 and SEED_fig_6666666_304732_peg_926 and SEED_fig_6666666_304732_peg_927) or (SEED_fig_6666666_304732_peg_2092 and SEED_fig_6666666_304732_peg_2093 and SEED_fig_6666666_304732_peg_2094 and SEED_fig_6666666_304732_peg_930) or (SEED_fig_6666666_304732_peg_54 and SEED_fig_6666666_304732_peg_926 and SEED_fig_6666666_304732_peg_927 and SEED_fig_6666666_304732_peg_930).

Subsystem: Transport, Inner Membrane